Pathway: Fatty acid metabolism - Streptococcus suis D12 (serotype 9)
KEGG pathway ssk01212
Organism: Streptococcus suis D12 (serotype 9) (Prokaryotes > Bacteria > Bacilli > Streptococcus)
Projected from a reference pathway through KEGG orthologs, so not all of it need apply to this organism.
Class: Pathway map

## Fatty acid biosynthesis, elongation (module M00083, complete in this genome)
1. Acetyl-[acyl-carrier protein] + Malonyl-[acyl-carrier protein] => Acetoacetyl-[acp]. Acetyl-[acyl-carrier protein] + Malonyl-[acyl-carrier protein] <=> Acetoacetyl-[acp] + CO2 + Acyl-carrier protein (R04355, EC 2.3.1.179). Catalysed by 3-oxoacyl-[acyl-carrier-protein] synthase II: fabF (SSUD12_1765).
2. Acetoacetyl-[acp] => (3R)-3-Hydroxybutanoyl-[acyl-carrier protein]. (3R)-3-Hydroxybutanoyl-[acyl-carrier protein] + NADP+ <=> Acetoacetyl-[acp] + NADPH + H+ (R04533, EC 1.1.1.100). Catalysed by 3-oxoacyl-[acyl-carrier protein] reductase: SSUD12_1543, fabG (SSUD12_1766).
3. (3R)-3-Hydroxybutanoyl-[acyl-carrier protein] => But-2-enoyl-[acyl-carrier protein]. (3R)-3-Hydroxybutanoyl-[acyl-carrier protein] <=> But-2-enoyl-[acyl-carrier protein] + H2O (R04428, EC 4.2.1.59). Catalysed by 3-hydroxyacyl-[acyl-carrier-protein] dehydratase: SSUD12_1763.
4. But-2-enoyl-[acyl-carrier protein] => Butyryl-[acp]. Butyryl-[acp] + NAD+ <=> But-2-enoyl-[acyl-carrier protein] + NADH + H+ (R04429, EC 1.3.1.9). Catalysed by enoyl-[acyl-carrier protein] reductase II: SSUD12_1768.
5. Butyryl-[acp] + Malonyl-[acyl-carrier protein] => 3-Oxohexanoyl-[acp]. Butyryl-[acp] + Malonyl-[acyl-carrier protein] <=> 3-Oxohexanoyl-[acp] + CO2 + Acyl-carrier protein (R04952, EC 2.3.1.179). Catalysed by 3-oxoacyl-[acyl-carrier-protein] synthase II: fabF.
6. 3-Oxohexanoyl-[acp] => (3R)-3-Hydroxyhexanoyl-[acyl-carrier protein]. (3R)-3-Hydroxyhexanoyl-[acyl-carrier protein] + NADP+ <=> 3-Oxohexanoyl-[acp] + NADPH + H+ (R04953, EC 1.1.1.100). Catalysed by 3-oxoacyl-[acyl-carrier protein] reductase: SSUD12_1543, fabG.
7. (3R)-3-Hydroxyhexanoyl-[acyl-carrier protein] => trans-Hex-2-enoyl-[acp]. (3R)-3-Hydroxyhexanoyl-[acyl-carrier protein] <=> trans-Hex-2-enoyl-[acp] + H2O (R04954, EC 4.2.1.59). Catalysed by 3-hydroxyacyl-[acyl-carrier-protein] dehydratase: SSUD12_1763.
8. trans-Hex-2-enoyl-[acp] => Hexanoyl-[acp]. Hexanoyl-[acp] + NAD+ <=> trans-Hex-2-enoyl-[acp] + NADH + H+ (R04955, EC 1.3.1.9). Catalysed by enoyl-[acyl-carrier protein] reductase II: SSUD12_1768.
9. Hexanoyl-[acp] + Malonyl-[acyl-carrier protein] => 3-Oxooctanoyl-[acp]. Hexanoyl-[acp] + Malonyl-[acyl-carrier protein] <=> 3-Oxooctanoyl-[acp] + CO2 + Acyl-carrier protein (R04957, EC 2.3.1.179). Catalysed by 3-oxoacyl-[acyl-carrier-protein] synthase II: fabF.
10. 3-Oxooctanoyl-[acp] => (3R)-3-Hydroxyoctanoyl-[acyl-carrier protein]. (3R)-3-Hydroxyoctanoyl-[acyl-carrier protein] + NADP+ <=> 3-Oxooctanoyl-[acp] + NADPH + H+ (R04536, EC 1.1.1.100). Catalysed by 3-oxoacyl-[acyl-carrier protein] reductase: SSUD12_1543, fabG.
11. (3R)-3-Hydroxyoctanoyl-[acyl-carrier protein] => trans-Oct-2-enoyl-[acp]. (3R)-3-Hydroxyoctanoyl-[acyl-carrier protein] <=> trans-Oct-2-enoyl-[acp] + H2O (R04537, EC 4.2.1.59). Catalysed by 3-hydroxyacyl-[acyl-carrier-protein] dehydratase: SSUD12_1763.
12. trans-Oct-2-enoyl-[acp] => Octanoyl-[acp]. Octanoyl-[acp] + NAD+ <=> trans-Oct-2-enoyl-[acp] + NADH + H+ (R04958, EC 1.3.1.9). Catalysed by enoyl-[acyl-carrier protein] reductase II: SSUD12_1768.
13. Octanoyl-[acp] + Malonyl-[acyl-carrier protein] => 3-Oxodecanoyl-[acp]. Octanoyl-[acp] + Malonyl-[acyl-carrier protein] <=> 3-Oxodecanoyl-[acp] + CO2 + Acyl-carrier protein (R04960, EC 2.3.1.179). Catalysed by 3-oxoacyl-[acyl-carrier-protein] synthase II: fabF.
14. 3-Oxodecanoyl-[acp] => (3R)-3-Hydroxydecanoyl-[acyl-carrier protein]. (3R)-3-Hydroxydecanoyl-[acyl-carrier protein] + NADP+ <=> 3-Oxodecanoyl-[acp] + NADPH (R04534, EC 1.1.1.100). Catalysed by 3-oxoacyl-[acyl-carrier protein] reductase: SSUD12_1543, fabG.
15. (3R)-3-Hydroxydecanoyl-[acyl-carrier protein] => trans-Dec-2-enoyl-[acp]. (3R)-3-Hydroxydecanoyl-[acyl-carrier protein] <=> trans-Dec-2-enoyl-[acp] + H2O (R04535, EC 4.2.1.59). Catalysed by 3-hydroxyacyl-[acyl-carrier-protein] dehydratase: SSUD12_1763.
16. trans-Dec-2-enoyl-[acp] => Decanoyl-[acp]. Decanoyl-[acp] + NAD+ <=> trans-Dec-2-enoyl-[acp] + NADH + H+ (R04961, EC 1.3.1.9). Catalysed by enoyl-[acyl-carrier protein] reductase II: SSUD12_1768.
17. Decanoyl-[acp] + Malonyl-[acyl-carrier protein] => 3-Oxododecanoyl-[acp]. Decanoyl-[acp] + Malonyl-[acyl-carrier protein] <=> 3-Oxododecanoyl-[acp] + CO2 + Acyl-carrier protein (R04963, EC 2.3.1.179). Catalysed by 3-oxoacyl-[acyl-carrier-protein] synthase II: fabF.
18. 3-Oxododecanoyl-[acp] => (3R)-3-Hydroxydodecanoyl-[acyl-carrier protein]. (3R)-3-Hydroxydodecanoyl-[acyl-carrier protein] + NADP+ <=> 3-Oxododecanoyl-[acp] + NADPH + H+ (R04964, EC 1.1.1.100). Catalysed by 3-oxoacyl-[acyl-carrier protein] reductase: SSUD12_1543, fabG.
19. (3R)-3-Hydroxydodecanoyl-[acyl-carrier protein] => trans-Dodec-2-enoyl-[acp]. (3R)-3-Hydroxydodecanoyl-[acyl-carrier protein] <=> trans-Dodec-2-enoyl-[acp] + H2O (R04965, EC 4.2.1.59). Catalysed by 3-hydroxyacyl-[acyl-carrier-protein] dehydratase: SSUD12_1763.
20. trans-Dodec-2-enoyl-[acp] => Dodecanoyl-[acyl-carrier protein]. Dodecanoyl-[acyl-carrier protein] + NAD+ <=> trans-Dodec-2-enoyl-[acp] + NADH + H+ (R04724, EC 1.3.1.9). Catalysed by enoyl-[acyl-carrier protein] reductase II: SSUD12_1768.
21. Dodecanoyl-[acyl-carrier protein] + Malonyl-[acyl-carrier protein] => 3-Oxotetradecanoyl-[acp]. Dodecanoyl-[acyl-carrier protein] + Malonyl-[acyl-carrier protein] <=> 3-Oxotetradecanoyl-[acp] + CO2 + Acyl-carrier protein (R04726, EC 2.3.1.179). Catalysed by 3-oxoacyl-[acyl-carrier-protein] synthase II: fabF.
22. 3-Oxotetradecanoyl-[acp] => (3R)-3-Hydroxytetradecanoyl-[acyl-carrier protein]. (3R)-3-Hydroxytetradecanoyl-[acyl-carrier protein] + NADP+ <=> 3-Oxotetradecanoyl-[acp] + NADPH + H+ (R04566, EC 1.1.1.100). Catalysed by 3-oxoacyl-[acyl-carrier protein] reductase: SSUD12_1543, fabG.
23. (3R)-3-Hydroxytetradecanoyl-[acyl-carrier protein] => trans-Tetradec-2-enoyl-[acp]. (3R)-3-Hydroxytetradecanoyl-[acyl-carrier protein] <=> trans-Tetradec-2-enoyl-[acp] + H2O (R04568, EC 4.2.1.59). Catalysed by 3-hydroxyacyl-[acyl-carrier-protein] dehydratase: SSUD12_1763.
24. trans-Tetradec-2-enoyl-[acp] => Tetradecanoyl-[acp]. Tetradecanoyl-[acp] + NAD+ <=> trans-Tetradec-2-enoyl-[acp] + NADH + H+ (R04966, EC 1.3.1.9). Catalysed by enoyl-[acyl-carrier protein] reductase II: SSUD12_1768.
25. Tetradecanoyl-[acp] + Malonyl-[acyl-carrier protein] => 3-Oxohexadecanoyl-[acp]. Tetradecanoyl-[acp] + Malonyl-[acyl-carrier protein] <=> 3-Oxohexadecanoyl-[acp] + CO2 + Acyl-carrier protein (R04968, EC 2.3.1.179). Catalysed by 3-oxoacyl-[acyl-carrier-protein] synthase II: fabF.
26. 3-Oxohexadecanoyl-[acp] => (3R)-3-Hydroxypalmitoyl-[acyl-carrier protein]. (3R)-3-Hydroxypalmitoyl-[acyl-carrier protein] + NADP+ <=> 3-Oxohexadecanoyl-[acp] + NADPH + H+ (R04543, EC 1.1.1.100). Catalysed by 3-oxoacyl-[acyl-carrier protein] reductase: SSUD12_1543, fabG.
27. (3R)-3-Hydroxypalmitoyl-[acyl-carrier protein] => trans-Hexadec-2-enoyl-[acp]. (3R)-3-Hydroxypalmitoyl-[acyl-carrier protein] <=> trans-Hexadec-2-enoyl-[acp] + H2O (R04544, EC 4.2.1.59). Catalysed by 3-hydroxyacyl-[acyl-carrier-protein] dehydratase: SSUD12_1763.
28. trans-Hexadec-2-enoyl-[acp] => Hexadecanoyl-[acp]. Hexadecanoyl-[acp] + NAD+ <=> trans-Hexadec-2-enoyl-[acp] + NADH + H+ (R04969, EC 1.3.1.9). Catalysed by enoyl-[acyl-carrier protein] reductase II: SSUD12_1768.

## Fatty acid biosynthesis, initiation (module M00082, complete in this genome)
1. Acetyl-CoA => Malonyl-CoA. ATP + Acetyl-CoA + HCO3- <=> ADP + Orthophosphate + Malonyl-CoA (R00742, EC 6.4.1.2). Catalysed by acetyl-CoA carboxylase, biotin carboxylase subunit: accC (SSUD12_1762); acetyl-CoA carboxylase carboxyl transferase subunit alpha: SSUD12_1760; acetyl-CoA carboxylase carboxyl transferase subunit beta: accD (SSUD12_1761); acetyl-CoA carboxylase biotin carboxyl carrier protein: fabE (SSUD12_1764).
2. Malonyl-CoA => Malonyl-[acyl-carrier protein]. Malonyl-CoA + Acyl-carrier protein <=> CoA + Malonyl-[acyl-carrier protein] (R01626, EC 2.3.1.39). Catalysed by [acyl-carrier-protein] S-malonyltransferase: SSUD12_1767.
3. From the substrate of step 1: Acetyl-CoA => Acetyl-[acyl-carrier protein]. Reaction R01624. No gene is listed for this step.
4. Acetyl-[acyl-carrier protein] + Malonyl-[acyl-carrier protein] => Acetoacetyl-[acp]. Reaction R04355 (fabF), as in step 1 of module M00083.
- Alternative to steps 3-4: Acetyl-CoA + Malonyl-[acyl-carrier protein] => Acetoacetyl-[acp]. Acetyl-CoA + Malonyl-[acyl-carrier protein] <=> Acetoacetyl-[acp] + CoA + CO2 (R10707, EC 2.3.1.180). Catalysed by 3-oxoacyl-[acyl-carrier-protein] synthase III: SSUD12_1770.

## Further reactions
- 3-Oxohexanoyl-CoA <=> Butanoyl-CoA + Acetyl-CoA. Acetyl-CoA + Butanoyl-CoA <=> CoA + 3-Oxohexanoyl-CoA (R01177, EC 2.3.1.9). Catalysed by acetyl-CoA C-acetyltransferase: SSUD12_1595.
- Acetoacetyl-CoA <=> Acetyl-CoA. 2 Acetyl-CoA <=> CoA + Acetoacetyl-CoA (R00238, EC 2.3.1.9). Catalysed by acetyl-CoA C-acetyltransferase: SSUD12_1595.
- Hexadecanoyl-[acp] => 3-Oxostearoyl-[acp]. Hexadecanoyl-[acp] + Malonyl-[acyl-carrier protein] <=> 3-Oxostearoyl-[acp] + Acyl-carrier protein + CO2 (R07762, EC 2.3.1.179). Catalysed by 3-oxoacyl-[acyl-carrier-protein] synthase II: fabF.
- 3-Oxostearoyl-[acp] => (3R)-3-Hydroxyoctadecanoyl-[acyl-carrier protein]. 3-Oxostearoyl-[acp] + NADPH + H+ <=> (3R)-3-Hydroxyoctadecanoyl-[acyl-carrier protein] + NADP+ (R07763, EC 1.1.1.100). Catalysed by 3-oxoacyl-[acyl-carrier protein] reductase: SSUD12_1543, fabG.
- (3R)-3-Hydroxyoctadecanoyl-[acyl-carrier protein] => (2E)-Octadecenoyl-[acp]. (3R)-3-Hydroxyoctadecanoyl-[acyl-carrier protein] <=> (2E)-Octadecenoyl-[acp] + H2O (R07764, EC 2.3.1.-, 4.2.1.-). Catalysed by 3-hydroxyacyl-[acyl-carrier-protein] dehydratase: SSUD12_1763.
- (2E)-Octadecenoyl-[acp] => Octadecanoyl-[acyl-carrier protein]. (2E)-Octadecenoyl-[acp] + NADH + H+ <=> Octadecanoyl-[acyl-carrier protein] + NAD+ (R07765, EC 1.3.1.9). Catalysed by enoyl-[acyl-carrier protein] reductase II: SSUD12_1768.

## Modules complete in this genome
- Fatty acid biosynthesis, initiation (M00082)
- Fatty acid biosynthesis, elongation (M00083)
